Cardiolipin Biosynthesis CL(16:0/22:5(4Z,7Z,10Z,13Z,16Z)/22:5(7Z,10Z,13Z,16Z,19Z)/22:6(4Z,7Z,10Z,13Z,16Z,19Z)) (SMP0092864, PW093885)

Organism: Rattus norvegicus
Category: Metabolic

Summary
Cardiolipin (CL) is an important component of the inner mitochondrial membrane where it constitutes about 20% of the total lipid composition. It is essential for the optimal function of numerous enzymes that are involved in mitochondrial energy metabolism (Wikipedia). Cardiolipin biosynthesis occurs mainly in the mitochondria, but there also exists an alternative synthesis route for CDP-diacylglycerol that takes place in the endoplasmic reticulum. This second route may supplement this pathway. All membrane-localized enzymes are coloured dark green in the image. First, dihydroxyacetone phosphate (or glycerone phosphate) from glycolysis is used by the cytosolic enzyme glycerol-3-phosphate dehydrogenase [NAD(+)] to synthesize sn-glycerol 3-phosphate. Second, the mitochondrial outer membrane enzyme glycerol-3-phosphate acyltransferase esterifies an acyl-group to the sn-1 position of sn-glycerol 3-phosphate to form 1-acyl-sn-glycerol 3-phosphate (lysophosphatidic acid or LPA). Third, the enzyme 1-acyl-sn-glycerol-3-phosphate acyltransferase converts LPA into phosphatidic acid (PA or 1,2-diacyl-sn-glycerol 3-phosphate) by esterifying an acyl-group to the sn-2 position of the glycerol backbone. PA is then transferred to the inner mitochondrial membrane to continue cardiolipin synthesis. Fourth, magnesium-dependent phosphatidate cytidylyltransferase catalyzes the conversion of PA into CDP-diacylglycerol. Fifth, CDP-diacylglycerol--glycerol-3-phosphate 3-phosphatidyltransferase synthesizes phosphatidylglycerophosphate (PGP). Sixth, phosphatidylglycerophosphatase and protein-tyrosine phosphatase dephosphorylates PGP to form phosphatidylglycerol (PG). Last, cardiolipin synthase catalyzes the synthesis of cardiolipin by transferring a phosphatidyl group from a second CDP-diacylglycerol to PG. It requires a divalent metal cation cofactor.

Steps
1. NADH + Dihydroxyacetone phosphate + Hydrogen Ion => NAD + Glycerol 3-phosphate; catalyst: Glycerol-3-phosphate dehydrogenase [NAD(+)], cytoplasmic (Gpd1l)
2. Palmityl-CoA + Glycerol 3-phosphate => Coenzyme A + LPA(16:0/0:0); catalyst: Glycerol-3-phosphate acyltransferase 2, mitochondrial (Gpat2)
3. Osbondoyl-CoA + LPA(16:0/0:0) => Coenzyme A + PA(16:0/22:5(4Z,7Z,10Z,13Z,16Z)); catalyst: 1-acylglycerol-3-phosphate O-acyltransferase 1
4. Transport: PA(16:0/22:5(4Z,7Z,10Z,13Z,16Z)) [Mitochondrial Outer Membrane] => PA(16:0/22:5(4Z,7Z,10Z,13Z,16Z)) [Mitochondrial Inner Membrane]
5. PA(16:0/22:5(4Z,7Z,10Z,13Z,16Z)) + Cytidine triphosphate => CDP-DG(16:0/22:5(4Z,7Z,10Z,13Z,16Z)) + Pyrophosphate; catalyst: Phosphatidate cytidylyltransferase (Cds2); EC 2.7.7.41
6. CDP-DG(16:0/22:5(4Z,7Z,10Z,13Z,16Z)) + Glycerol 3-phosphate => Cytidine monophosphate + PGP(16:0/22:5(4Z,7Z,10Z,13Z,16Z)); catalyst: CDP-diacylglycerol--glycerol-3-phosphate 3-phosphatidyltransferase (Pgs1); EC 2.7.8.5
7. Water + PGP(16:0/22:5(4Z,7Z,10Z,13Z,16Z)) => PG(16:0/22:5(4Z,7Z,10Z,13Z,16Z)) + Phosphate; catalyst: Phosphatidylglycerophosphatase and protein-tyrosine phosphatase 1 (Ptpmt1)
8. PG(16:0/22:5(4Z,7Z,10Z,13Z,16Z)) + CDP-DG(22:5(7Z,10Z,13Z,16Z,19Z)/22:6(4Z,7Z,10Z,13Z,16Z,19Z)) => Cytidine monophosphate + CL(16:0/22:5(4Z,7Z,10Z,13Z,16Z)/22:5(7Z,10Z,13Z,16Z,19Z)/22:6(4Z,7Z,10Z,13Z,16Z,19Z)); catalyst: Cardiolipin synthase (CMP-forming) (Crls1)

Linked pathways
Glycolysis via Dihydroxyacetone phosphate

Proteins
Phosphatidate cytidylyltransferase (Cds2, G3V8W2); Phosphatidylglycerophosphatase and protein-tyrosine phosphatase 1 (Ptpmt1, G3V7B6); CDP-diacylglycerol--glycerol-3-phosphate 3-phosphatidyltransferase (Pgs1, D4A5W8); Cardiolipin synthase (CMP-forming) (Crls1, Q5U2V5); Glycerol-3-phosphate dehydrogenase [NAD(+)] (Gpd1l, D3ZAP9); Glycerol-3-phosphate acyltransferase 2, mitochondrial (Gpat2, D3ZI76); 1-acylglycerol-3-phosphate O-acyltransferase 1

Metabolites
CDP-DG(16:0/22:5(4Z,7Z,10Z,13Z,16Z)); CDP-DG(22:5(7Z,10Z,13Z,16Z,19Z)/22:6(4Z,7Z,10Z,13Z,16Z,19Z)); CL(16:0/22:5(4Z,7Z,10Z,13Z,16Z)/22:5(7Z,10Z,13Z,16Z,19Z)/22:6(4Z,7Z,10Z,13Z,16Z,19Z)); Coenzyme A; Cytidine monophosphate; Cytidine triphosphate; Dihydroxyacetone phosphate; Glycerol 3-phosphate; Hydrogen Ion; LPA(16:0/0:0); NAD; NADH; Osbondoyl-CoA; PA(16:0/22:5(4Z,7Z,10Z,13Z,16Z)); PG(16:0/22:5(4Z,7Z,10Z,13Z,16Z)); PGP(16:0/22:5(4Z,7Z,10Z,13Z,16Z)); Palmityl-CoA; Phosphate; Pyrophosphate; Water